Biosynthesis of cofactors - Myotis davidii (David's myotis)
KEGG pathway myd01240
Organism: Myotis davidii (David's myotis) (Eukaryotes > Animals > Mammals > Chiroptera)
The steps and any description are KEGG's general ones. This genome's genes are matched to them by orthology.
Class: Pathway map

## Heme biosynthesis, animals and fungi, glycine => heme (module M00868, complete in this genome)
(1) Glycine => 5-Aminolevulinate. Succinyl-CoA + Glycine <=> 5-Aminolevulinate + CoA + CO2 (R00830, EC 2.3.1.37). Catalysed by 5-aminolevulinate synthase: ALAS2 (102752766), ALAS1 (102760760).
(2) 5-Aminolevulinate => Porphobilinogen. 2 5-Aminolevulinate <=> Porphobilinogen + 2 H2O (R00036, EC 4.2.1.24). Catalysed by porphobilinogen synthase: ALAD (102770702).
(3) Porphobilinogen => Hydroxymethylbilane. 4 Porphobilinogen + H2O <=> Hydroxymethylbilane + 4 Ammonia (R00084, EC 2.5.1.61). Catalysed by hydroxymethylbilane synthase: HMBS (102755909).
(4) Hydroxymethylbilane => Uroporphyrinogen III. Hydroxymethylbilane <=> Uroporphyrinogen III + H2O (R03165, EC 4.2.1.75). Catalysed by uroporphyrinogen-III synthase: UROS (102752510).
(5) Uroporphyrinogen III => Coproporphyrinogen III. Uroporphyrinogen III <=> Coproporphyrinogen III + 4 CO2 (R03197, EC 4.1.1.37). Catalysed by uroporphyrinogen decarboxylase: UROD (102767795).
(6) Coproporphyrinogen III => Protoporphyrinogen IX. Coproporphyrinogen III + Oxygen <=> Protoporphyrinogen IX + 2 CO2 + 2 H2O (R03220, EC 1.3.3.3). Catalysed by coproporphyrinogen III oxidase: CPOX (102757261).
(7) Protoporphyrinogen IX => Protoporphyrin. Protoporphyrinogen IX + 3 Oxygen <=> Protoporphyrin + 3 Hydrogen peroxide (R03222, EC 1.3.3.4). Catalysed by protoporphyrinogen/coproporphyrinogen III oxidase: PPOX (102773728).
(8) Protoporphyrin => Heme. Protoporphyrin + Fe2+ <=> Heme + 2 H+ (R00310, EC 4.98.1.1). Catalysed by protoporphyrin/coproporphyrin ferrochelatase: FECH (102757992).

## Ubiquinone biosynthesis, eukaryotes, 4-hydroxybenzoate + polyprenyl-PP => ubiquinone (module M00128, complete in this genome)
(1) 4-Hydroxybenzoate + all-trans-Polyprenyl diphosphate => 4-Hydroxy-3-polyprenylbenzoate. all-trans-Polyprenyl diphosphate + 4-Hydroxybenzoate <=> 4-Hydroxy-3-polyprenylbenzoate + Diphosphate (R05000, EC 2.5.1.39). Catalysed by 4-hydroxybenzoate polyprenyltransferase: COQ2 (102754322).
(2) 4-Hydroxy-3-polyprenylbenzoate => 3,4-Dihydroxy-5-polyprenylbenzoate. 4-Hydroxy-3-polyprenylbenzoate + 2 Reduced [2Fe-2S] ferredoxin + Oxygen + 2 H+ <=> 3,4-Dihydroxy-5-polyprenylbenzoate + 2 Oxidized [2Fe-2S] ferredoxin + H2O (R08770, EC 1.14.15.45). Catalysed by 4-hydroxy-3-polyprenylbenzoate 5-hydroxylase / 2-methoxy-6-polyprenylphenol 4-hydroxylase: COQ6 (102756942).
(3) 3,4-Dihydroxy-5-polyprenylbenzoate => 3-Methoxy-4-hydroxy-5-polyprenylbenzoate. 3,4-Dihydroxy-5-polyprenylbenzoate + S-Adenosyl-L-methionine <=> 3-Methoxy-4-hydroxy-5-polyprenylbenzoate + S-Adenosyl-L-homocysteine (R08771, EC 2.1.1.114). Catalysed by polyprenyldihydroxybenzoate methyltransferase / 3-demethylubiquinol 3-O-methyltransferase: COQ3 (102773416).
(4) 3-Methoxy-4-hydroxy-5-polyprenylbenzoate => 2-Polyprenyl-6-methoxyphenol. 3-Methoxy-4-hydroxy-5-polyprenylbenzoate <=> 2-Polyprenyl-6-methoxyphenol + CO2 (R08772, EC 4.1.1.130). Catalysed by 4-hydroxy-3-methoxy-5-polyprenylbenzoate decarboxylase: COQ4 (102774703).
(5) 2-Polyprenyl-6-methoxyphenol => 2-Methoxy-6-all-trans-polyprenyl-1,4-benzoquinol. 2-Polyprenyl-6-methoxyphenol + 2 Reduced [2Fe-2S] ferredoxin + Oxygen + 2 H+ <=> 2-Methoxy-6-all-trans-polyprenyl-1,4-benzoquinol + 2 Oxidized [2Fe-2S] ferredoxin + H2O (R13426, EC 1.14.15.46). Catalysed by 4-hydroxy-3-polyprenylbenzoate 5-hydroxylase / 2-methoxy-6-polyprenylphenol 4-hydroxylase: COQ6.
(6) 2-Methoxy-6-all-trans-polyprenyl-1,4-benzoquinol => 5-Methoxy-2-methyl-3-(all-trans-polyprenyl)benzene-1,4-diol. S-Adenosyl-L-methionine + 2-Methoxy-6-all-trans-polyprenyl-1,4-benzoquinol <=> S-Adenosyl-L-homocysteine + 5-Methoxy-2-methyl-3-(all-trans-polyprenyl)benzene-1,4-diol (R09737, EC 2.1.1.201). Catalysed by 2-methoxy-6-polyprenyl-1,4-benzoquinol methylase: COQ5 (102772320).
(7) 5-Methoxy-2-methyl-3-(all-trans-polyprenyl)benzene-1,4-diol => 2-Polyprenyl-3-methyl-6-methoxy-1,4-benzoquinone. Reaction R13456. No gene is listed for this step.
(8) 2-Polyprenyl-3-methyl-6-methoxy-1,4-benzoquinone => 2-Polyprenyl-3-methyl-5-hydroxy-6-methoxy-1,4-benzoquinone. 2-Polyprenyl-3-methyl-6-methoxy-1,4-benzoquinone + NADH + Oxygen <=> 2-Polyprenyl-3-methyl-5-hydroxy-6-methoxy-1,4-benzoquinone + NAD+ + H2O (R13408, EC 1.14.13.253). Catalysed by 3-demethoxyubiquinone 3-hydroxylase (NADH): COQ7 (102757865).
(9) 2-Polyprenyl-3-methyl-5-hydroxy-6-methoxy-1,4-benzoquinone => Ubiquinone. 2-Polyprenyl-3-methyl-5-hydroxy-6-methoxy-1,4-benzoquinone + S-Adenosyl-L-methionine <=> Ubiquinone + S-Adenosyl-L-homocysteine (R08781, EC 2.1.1.64). Catalysed by polyprenyldihydroxybenzoate methyltransferase / 3-demethylubiquinol 3-O-methyltransferase: COQ3.

## Adenine ribonucleotide biosynthesis, IMP => ADP,ATP (module M00049, complete in this genome)
(1) IMP => N6-(1,2-Dicarboxyethyl)-AMP. GTP + IMP + L-Aspartate <=> GDP + Orthophosphate + N6-(1,2-Dicarboxyethyl)-AMP (R01135, EC 6.3.4.4). Catalysed by adenylosuccinate synthase: 102754192, ADSS2 (102771402).
(2) N6-(1,2-Dicarboxyethyl)-AMP => AMP. N6-(1,2-Dicarboxyethyl)-AMP <=> Fumarate + AMP (R01083, EC 4.3.2.2). Catalysed by adenylosuccinate lyase: ADSL (102774450).
(3) AMP => ADP. ATP + AMP <=> 2 ADP (R00127, EC 2.7.4.3). Catalysed by adenylate kinase: AK1 (102755199), AK2 (102757682), AK7 (102758259), AK5 (102759424), AK8 (102761253), AK4 (102770614); adenylate kinase: 102757173, AK6 (102773722); adenylate/nucleoside-diphosphate kinase: AK9 (102774835). Alternatively: Nucleoside triphosphate + AMP <=> NDP + ADP (R00333, EC 2.7.4.10). Catalysed by nucleoside-triphosphate--adenylate kinase: AK3 (102761509).
(4) ADP => ATP. ATP + NDP <=> ADP + Nucleoside triphosphate (R00331, EC 2.7.4.6). Catalysed by nucleoside-diphosphate kinase: 102752538, NME7 (102753972), 102755654, NME1 (102770136), NME6 (102771455), NME4 (102773826); adenylate/nucleoside-diphosphate kinase: AK9.

## Pyrimidine ribonucleotide biosynthesis, UMP => UDP/UTP,CDP/CTP (module M00052, complete in this genome)
(1) UMP <=> UDP. ATP + UMP <=> ADP + UDP (R00158, EC 2.7.4.14). Catalysed by UMP-CMP kinase: CMPK1 (102769732); UMP-CMP kinase 2, mitochondrial: CMPK2 (102765692).
(2) UDP <=> UTP. ATP + UDP <=> ADP + UTP (R00156, EC 2.7.4.6). Catalysed by nucleoside-diphosphate kinase: 102752538, NME7, 102755654, NME1, NME6, NME4; adenylate/nucleoside-diphosphate kinase: AK9.
(3) UTP => CTP. ATP + UTP + Ammonia <=> ADP + Orthophosphate + CTP (R00571, EC 6.3.4.2). Catalysed by CTP synthase: CTPS1 (102756574), CTPS2 (102757629). Alternatively: ATP + UTP + L-Glutamine + H2O <=> ADP + Orthophosphate + CTP + L-Glutamate (R00573, EC 6.3.4.2). Catalysed by CTP synthase: CTPS1, CTPS2.
(4) CTP <=> CDP. ATP + CDP <=> ADP + CTP (R00570, EC 2.7.4.6). Catalysed by nucleoside-diphosphate kinase: 102752538, NME7, 102755654, NME1, NME6, NME4; adenylate/nucleoside-diphosphate kinase: AK9.

## C1-unit interconversion, eukaryotes (module M00141, complete in this genome)
(1) Tetrahydrofolate => 5,10-Methylenetetrahydrofolate. 5,10-Methylenetetrahydrofolate + Glycine + H2O <=> Tetrahydrofolate + L-Serine (R00945, EC 2.1.2.1). Catalysed by glycine hydroxymethyltransferase: SHMT1 (102763738), SHMT2 (102768703).
(2) 5,10-Methylenetetrahydrofolate <=> 5,10-Methenyltetrahydrofolate. 5,10-Methylenetetrahydrofolate + NADP+ <=> 5,10-Methenyltetrahydrofolate + NADPH (R01220, EC 1.5.1.5). Catalysed by methylenetetrahydrofolate dehydrogenase (NADP+) / methenyltetrahydrofolate cyclohydrolase / formyltetrahydrofolate synthetase: MTHFD1 (102757978). Alternatively: 5,10-Methylenetetrahydrofolate + NAD+ <=> 5,10-Methenyltetrahydrofolate + NADH (R01218, EC 1.5.1.15). Catalysed by methylenetetrahydrofolate dehydrogenase(NAD+) / 5,10-methenyltetrahydrofolate cyclohydrolase: MTHFD2 (102754790), MTHFD2L (102755341).
(3) 5,10-Methenyltetrahydrofolate <=> 10-Formyltetrahydrofolate. 5,10-Methenyltetrahydrofolate + H2O <=> 10-Formyltetrahydrofolate + H+ (R01655, EC 3.5.4.9). Catalysed by methylenetetrahydrofolate dehydrogenase (NADP+) / methenyltetrahydrofolate cyclohydrolase / formyltetrahydrofolate synthetase: MTHFD1; methylenetetrahydrofolate dehydrogenase(NAD+) / 5,10-methenyltetrahydrofolate cyclohydrolase: MTHFD2, MTHFD2L.
(4) 10-Formyltetrahydrofolate => Tetrahydrofolate. Tetrahydrofolate + Formate + ATP <=> ADP + Orthophosphate + 10-Formyltetrahydrofolate (R00943, EC 6.3.4.3). Catalysed by methylenetetrahydrofolate dehydrogenase (NADP+) / methenyltetrahydrofolate cyclohydrolase / formyltetrahydrofolate synthetase: MTHFD1; monofunctional C1-tetrahydrofolate synthase, mitochondrial: MTHFD1L (102765614).

## Coenzyme A biosynthesis, pantothenate => CoA (module M00120, complete in this genome)
(1) Pantothenate => D-4'-Phosphopantothenate. ATP + Pantothenate <=> ADP + D-4'-Phosphopantothenate (R03018, EC 2.7.1.33). Catalysed by type II pantothenate kinase: PANK3 (102757477), PANK1 (102762304), PANK2 (102768315), PANK4 (102773077).
(2) D-4'-Phosphopantothenate => (R)-4'-Phosphopantothenoyl-L-cysteine. ATP + D-4'-Phosphopantothenate + L-Cysteine <=> AMP + Diphosphate + (R)-4'-Phosphopantothenoyl-L-cysteine (R04230, EC 6.3.2.51). Catalysed by phosphopantothenate---cysteine ligase (ATP): 102754989.
(3) (R)-4'-Phosphopantothenoyl-L-cysteine => Pantetheine 4'-phosphate. (R)-4'-Phosphopantothenoyl-L-cysteine <=> Pantetheine 4'-phosphate + CO2 (R03269, EC 4.1.1.36). Catalysed by phosphopantothenoylcysteine decarboxylase: PPCDC (102767070).
(4) Pantetheine 4'-phosphate => Dephospho-CoA. ATP + Pantetheine 4'-phosphate <=> Diphosphate + Dephospho-CoA (R03035, EC 2.7.7.3). Catalysed by phosphopantetheine adenylyltransferase / dephospho-CoA kinase: COASY (102753266).
(5) Dephospho-CoA => CoA. ATP + Dephospho-CoA <=> ADP + CoA (R00130, EC 2.7.1.24). Catalysed by phosphopantetheine adenylyltransferase / dephospho-CoA kinase: COASY.

## Molybdenum cofactor biosynthesis, GTP => molybdenum cofactor (module M00880, complete in this genome)
(1) GTP => (8S)-3',8-Cyclo-7,8-dihydroguanosine 5'-triphosphate. GTP + S-Adenosyl-L-methionine + Reduced acceptor <=> (8S)-3',8-Cyclo-7,8-dihydroguanosine 5'-triphosphate + 5'-Deoxyadenosine + L-Methionine + Acceptor (R09394, EC 4.1.99.22). Catalysed by GTP 3',8-cyclase / cyclic pyranopterin monophosphate synthase: MOCS1 (102773492).
(2) (8S)-3',8-Cyclo-7,8-dihydroguanosine 5'-triphosphate => Precursor Z. (8S)-3',8-Cyclo-7,8-dihydroguanosine 5'-triphosphate + H2O <=> Precursor Z + Diphosphate (R11372, EC 4.6.1.17). Catalysed by GTP 3',8-cyclase / cyclic pyranopterin monophosphate synthase: MOCS1.
(3) Precursor Z => Molybdopterin. Precursor Z + 2 Thiocarboxy-[sulfur-carrier protein] <=> Molybdopterin + 2 Sulfur-carrier protein (R09395, EC 2.8.1.12). Catalysed by molybdopterin synthase catalytic subunit: MOCS2 (102751417).
(4) Molybdopterin => Adenylated molybdopterin. ATP + Molybdopterin <=> Diphosphate + Adenylated molybdopterin (R09726, EC 2.7.7.75). Catalysed by gephyrin: 102755735.
(5) Adenylated molybdopterin => Molybdoenzyme molybdenum cofactor. Adenylated molybdopterin + Molybdate <=> Molybdoenzyme molybdenum cofactor + AMP + H2O (R09735, EC 2.10.1.1). Catalysed by gephyrin: 102755735.

## Glutathione biosynthesis, glutamate => glutathione (module M00118, complete in this genome)
(1) L-Glutamate => gamma-L-Glutamyl-L-cysteine. ATP + L-Glutamate + L-Cysteine <=> ADP + Orthophosphate + gamma-L-Glutamyl-L-cysteine (R00894, EC 6.3.2.2). Catalysed by glutamate---cysteine ligase catalytic subunit: GCLC (102763103); glutamate---cysteine ligase regulatory subunit: GCLM (102751962).
(2) gamma-L-Glutamyl-L-cysteine => Glutathione. ATP + gamma-L-Glutamyl-L-cysteine + Glycine <=> ADP + Orthophosphate + Glutathione (R00497, EC 6.3.2.3). Catalysed by glutathione synthase: GSS (102763505).

## NAD biosynthesis, tryptophan => quinolinate => NAD (module M00912, partly present)
(1) L-Tryptophan => L-Formylkynurenine. L-Tryptophan + Oxygen <=> L-Formylkynurenine (R00678, EC 1.13.11.11, 1.13.11.52). Catalysed by tryptophan 2,3-dioxygenase: TDO2 (102765556); indoleamine 2,3-dioxygenase: IDO2 (102755941), IDO1 (102756580).
(2) L-Formylkynurenine => L-Kynurenine. L-Formylkynurenine + H2O <=> Formate + L-Kynurenine (R01959, EC 3.5.1.9). Catalysed by arylformamidase: AFMID (102766391).
(3) L-Kynurenine => 3-Hydroxy-L-kynurenine. L-Kynurenine + Oxygen + NADPH + H+ <=> 3-Hydroxy-L-kynurenine + NADP+ + H2O (R01960, EC 1.14.13.9). Catalysed by kynurenine 3-monooxygenase: KMO (102764139).
(4) 3-Hydroxy-L-kynurenine => 3-Hydroxyanthranilate. 3-Hydroxy-L-kynurenine + H2O <=> 3-Hydroxyanthranilate + L-Alanine (R02668, EC 3.7.1.3). Catalysed by kynureninase: KYNU (102767793).
(5) 3-Hydroxyanthranilate => 2-Amino-3-carboxymuconate semialdehyde. 3-Hydroxyanthranilate + Oxygen <=> 2-Amino-3-carboxymuconate semialdehyde (R02665, EC 1.13.11.6). Catalysed by 3-hydroxyanthranilate 3,4-dioxygenase: HAAO (102757787).
(6) 2-Amino-3-carboxymuconate semialdehyde => Quinolinate. Quinolinate + H2O <=> 2-Amino-3-carboxymuconate semialdehyde (R04293). Non-enzymatic.
(7) Quinolinate => Nicotinate D-ribonucleotide. Reaction R03348. No gene is listed for this step.
(8) Nicotinate D-ribonucleotide => Deamino-NAD+. ATP + Nicotinate D-ribonucleotide <=> Diphosphate + Deamino-NAD+ (R03005, EC 2.7.7.1, 2.7.7.18). Catalysed by nicotinamide mononucleotide adenylyltransferase: NMNAT3 (102759649), NMNAT2 (102764291), NMNAT1 (102771928).
(9) Deamino-NAD+ => NAD+. ATP + Deamino-NAD+ + L-Glutamine + H2O <=> AMP + Diphosphate + NAD+ + L-Glutamate (R00257, EC 6.3.5.1). Catalysed by NAD+ synthase (glutamine-hydrolysing): NADSYN1 (102760235).

## Ascorbate biosynthesis, animals, glucose-1P => ascorbate (module M00129, partly present)
(1) D-Glucose 1-phosphate => UDP-glucose. UTP + D-Glucose 1-phosphate <=> Diphosphate + UDP-glucose (R00289, EC 2.7.7.9). Catalysed by UTP--glucose-1-phosphate uridylyltransferase: UGP2 (102757497).
(2) UDP-glucose => UDP-glucuronate. UDP-glucose + H2O + 2 NAD+ <=> UDP-glucuronate + 2 NADH + 2 H+ (R00286, EC 1.1.1.22). Catalysed by UDPglucose 6-dehydrogenase: UGDH (102760815).
(3) UDP-glucuronate => beta-D-Glucuronoside. UDP-glucuronate + ROH <=> UDP + beta-D-Glucuronoside (R01383, EC 2.4.1.17). Catalysed by glucuronosyltransferase: 102756325, 102756857, 102757379, 102757949, 102769828, 102770344, 102770918, 102771493, UGT1A1 (102772667).
(4) beta-D-Glucuronoside => D-Glucuronate. H2O + beta-D-Glucuronoside <=> D-Glucuronate + Alcohol (R01478, EC 3.2.1.31). Catalysed by beta-glucuronidase: GUSB (102765080).
(5) D-Glucuronate => L-Gulonate. L-Gulonate + NADP+ <=> D-Glucuronate + NADPH + H+ (R01481, EC 1.1.1.2). Catalysed by alcohol dehydrogenase (NADP+): AKR1A1 (102763234).
(6) L-Gulonate => L-Gulono-1,4-lactone. L-Gulono-1,4-lactone + H2O <=> L-Gulonate (R02933, EC 3.1.1.17). Catalysed by gluconolactonase: RGN (102752882).
(7) L-Gulono-1,4-lactone => Ascorbate. Reaction R03184 then R00647 or R10053. No gene is listed for this step.

## De novo pyrimidine biosynthesis, glutamine (+ PRPP) => UMP (module M00051, partly present)
(1) L-Glutamine => Carbamoyl phosphate. 2 ATP + L-Glutamine + HCO3- + H2O <=> 2 ADP + Orthophosphate + L-Glutamate + Carbamoyl phosphate (R00575, EC 6.3.5.5). Catalysed by carbamoyl-phosphate synthase / aspartate carbamoyltransferase / dihydroorotase: CAD (102767883).
(2) Carbamoyl phosphate => N-Carbamoyl-L-aspartate. Carbamoyl phosphate + L-Aspartate <=> Orthophosphate + N-Carbamoyl-L-aspartate (R01397, EC 2.1.3.2). Catalysed by carbamoyl-phosphate synthase / aspartate carbamoyltransferase / dihydroorotase: CAD.
(3) N-Carbamoyl-L-aspartate => (S)-Dihydroorotate. (S)-Dihydroorotate + H2O <=> N-Carbamoyl-L-aspartate (R01993, EC 3.5.2.3). Catalysed by carbamoyl-phosphate synthase / aspartate carbamoyltransferase / dihydroorotase: CAD.
(4) (S)-Dihydroorotate => Orotate. (S)-Dihydroorotate + Quinone <=> Orotate + Hydroquinone (R01868, EC 1.3.5.2). Catalysed by dihydroorotate dehydrogenase: DHODH (102766024).
(5) Orotate + 5-Phospho-alpha-D-ribose 1-diphosphate => Orotidine 5'-phosphate. Orotidine 5'-phosphate + Diphosphate <=> Orotate + 5-Phospho-alpha-D-ribose 1-diphosphate (R01870, EC 2.4.2.10). Catalysed by uridine monophosphate synthetase: UMPS (102771201).
(6) Orotidine 5'-phosphate => UMP. Orotidine 5'-phosphate <=> UMP + CO2 (R00965, EC 4.1.1.23). Catalysed by uridine monophosphate synthetase: UMPS.

## Heme biosynthesis, bacteria, glutamyl-tRNA => coproporphyrin III => heme (module M00926, partly present)
(1) L-Glutamyl-tRNA(Glu) => (S)-4-Amino-5-oxopentanoate. Reaction R04109. No gene is listed for this step.
(2) (S)-4-Amino-5-oxopentanoate => 5-Aminolevulinate. Reaction R02272. No gene is listed for this step.
(3) 5-Aminolevulinate => Porphobilinogen. Reaction R00036 (ALAD), as in step 2 of module M00868.
(4) Porphobilinogen => Hydroxymethylbilane. Reaction R00084 (HMBS), as in step 3 of module M00868.
(5) Hydroxymethylbilane => Uroporphyrinogen III. Reaction R03165 (UROS), as in step 4 of module M00868.
(6) Uroporphyrinogen III => Coproporphyrinogen III. Reaction R03197 (UROD), as in step 5 of module M00868.
(7) Coproporphyrinogen III => Coproporphyrin III. Coproporphyrinogen III + 3 Oxygen <=> Coproporphyrin III + 3 Hydrogen peroxide (R04178, EC 1.3.3.15). Catalysed by protoporphyrinogen/coproporphyrinogen III oxidase: PPOX.
(8) Coproporphyrin III => Fe-coproporphyrin III. Fe-coproporphyrin III + 2 H+ <=> Coproporphyrin III + Fe2+ (R11329, EC 4.99.1.9). Catalysed by protoporphyrin/coproporphyrin ferrochelatase: FECH.
(9) Fe-coproporphyrin III => Heme. Reaction R11522. No gene is listed for this step.

## NAD biosynthesis, aspartate => quinolinate => NAD (module M00115, partly present)
(1) L-Aspartate => Iminoaspartate. L-Aspartate + NAD+ <=> Iminoaspartate + NADH + H+ (R07410, EC 1.4.1.21). Catalysed by aspartate dehydrogenase: ASPDH (102767203). Alternatively: L-Aspartate + NADP+ <=> Iminoaspartate + NADPH + H+ (R07407, EC 1.4.1.21). Catalysed by aspartate dehydrogenase: ASPDH.
(2) Iminoaspartate => Quinolinate. Reaction R04292. No gene is listed for this step.
(3) Quinolinate => Nicotinate D-ribonucleotide. Reaction R03348. No gene is listed for this step.
(4) Nicotinate D-ribonucleotide => Deamino-NAD+. Reaction R03005 (NMNAT3, NMNAT2, NMNAT1), as in step 8 of module M00912.
(5) Deamino-NAD+ => NAD+. Reaction R00257 (NADSYN1), as in step 9 of module M00912.

## Lipoic acid biosynthesis, plants and bacteria, octanoyl-ACP => dihydrolipoyl-E2/H (module M00881, partly present)
(1) Octanoyl-[acp] => [Lipoyl-carrier protein E2]-N6-octanoyl-L-lysine. Octanoyl-[acp] + Lipoyl-carrier protein E2 <=> [Lipoyl-carrier protein E2]-N6-octanoyl-L-lysine + Acyl-carrier protein (R12427, EC 2.3.1.181). Catalysed by lipoyltransferase 1: LIPT1 (102761033).
(2) [Lipoyl-carrier protein E2]-N6-octanoyl-L-lysine => Enzyme N6-(dihydrolipoyl)lysine. [Lipoyl-carrier protein E2]-N6-octanoyl-L-lysine + [Fe-S] cluster scaffold protein carrying a [4Fe-4S]2+ cluster + 2 S-Adenosyl-L-methionine + 2 Reduced [2Fe-2S] ferredoxin + 8 H+ <=> Enzyme N6-(dihydrolipoyl)lysine + [Fe-S] cluster scaffold protein + 2 Hydrogen sulfide + 4 Fe2+ + 2 L-Methionine + 2 5'-Deoxyadenosine + 2 Oxidized [2Fe-2S] ferredoxin (R12423, EC 2.8.1.8). Catalysed by lipoyl synthase: LIAS (102759930).
(3) From the substrate of step 1: Octanoyl-[acp] => [Glycine cleavage system H]-N6-octanoyl-L-lysine. Reaction R12428. No gene is listed for this step.
(4) [Glycine cleavage system H]-N6-octanoyl-L-lysine => Dihydrolipoylprotein. [Glycine cleavage system H]-N6-octanoyl-L-lysine + [Fe-S] cluster scaffold protein carrying a [4Fe-4S]2+ cluster + 2 S-Adenosyl-L-methionine + 2 Reduced [2Fe-2S] ferredoxin + 8 H+ <=> Dihydrolipoylprotein + [Fe-S] cluster scaffold protein + 2 Hydrogen sulfide + 4 Fe2+ + 2 L-Methionine + 2 5'-Deoxyadenosine + 2 Oxidized [2Fe-2S] ferredoxin (R12424, EC 2.8.1.8). Catalysed by lipoyl synthase: LIAS.

## Further reactions
  L-Glutamate => L-Glutamyl-tRNA(Glu). tRNA(Glu) + L-Glutamate + ATP <=> L-Glutamyl-tRNA(Glu) + Diphosphate + AMP (R05578, EC 6.1.1.17). Catalysed by glutamyl-tRNA synthetase: EARS2 (102751921); bifunctional glutamyl/prolyl-tRNA synthetase: EPRS1 (102773234).
  Malonyl-[acp] methyl ester => 3-Ketoglutaryl-[acp] methyl ester. Malonyl-[acp] methyl ester + Malonyl-[acyl-carrier protein] <=> 3-Ketoglutaryl-[acp] methyl ester + CO2 + Acyl-carrier protein (R10115, EC 2.3.1.179). Catalysed by 3-oxoacyl-[acyl-carrier-protein] synthase II: OXSM (102763136).
  Glutaryl-[acp] methyl ester => 3-Ketopimeloyl-[acp] methyl ester. Glutaryl-[acp] methyl ester + Malonyl-[acyl-carrier protein] <=> 3-Ketopimeloyl-[acp] methyl ester + CO2 + Acyl-carrier protein (R10119, EC 2.3.1.179). Catalysed by 3-oxoacyl-[acyl-carrier-protein] synthase II: OXSM.
  Riboflavin => FMN. ATP + Riboflavin <=> ADP + FMN (R00549, EC 2.7.1.26). Catalysed by riboflavin kinase: RFK (102756359).
  FMN => FAD. ATP + FMN <=> Diphosphate + FAD (R00161, EC 2.7.7.2). Catalysed by FAD synthetase: FLAD1 (102756084).
  5-Methoxy-2-methyl-3-(all-trans-polyprenyl)benzene-1,4-diol => 3-Demethylubiquinol. 5-Methoxy-2-methyl-3-(all-trans-polyprenyl)benzene-1,4-diol + Reduced acceptor + Oxygen <=> 3-Demethylubiquinol + Acceptor + H2O (R12067, EC 1.14.99.60). Catalysed by 3-demethoxyubiquinol 3-hydroxylase: COQ7.
  Cob(II)yrinate a,c diamide => Adenosyl cobyrinate a,c diamide. 2 ATP + 2 Cob(II)yrinate a,c diamide + [Reduced NADPH---hemoprotein reductase] <=> 2 Triphosphate + 2 Adenosyl cobyrinate a,c diamide + [Oxidized NADPH---hemoprotein reductase] (R12184, EC 2.5.1.17). Catalysed by cob(I)alamin adenosyltransferase: MMAB (102753152).
  D-Fructose 6-phosphate => D-Mannose 6-phosphate. D-Mannose 6-phosphate <=> D-Fructose 6-phosphate (R00772, EC 5.3.1.8). Catalysed by mannose-6-phosphate isomerase: MPI (102759409).
  D-Mannose 6-phosphate <=> D-Mannose 1-phosphate (R01818, EC 5.4.2.8). Catalysed by phosphomannomutase: PMM2 (102764639), PMM1 (102772736).
  D-Mannose 1-phosphate => GDP-mannose. GTP + D-Mannose 1-phosphate <=> Diphosphate + GDP-mannose (R00885, EC 2.7.7.13). Catalysed by mannose-1-phosphate guanylyltransferase: GMPPA (102761203), GMPPB (102769635).
  Dihydropteroate => Dihydrofolate. ATP + Dihydropteroate + L-Glutamate <=> ADP + Orthophosphate + Dihydrofolate (R02237, EC 6.3.2.17). Catalysed by folylpolyglutamate synthase: FPGS (102759212).
  Dihydrofolate <=> Tetrahydrofolate. Tetrahydrofolate + NAD+ <=> Dihydrofolate + NADH + H+ (R00936, EC 1.5.1.3). Catalysed by dihydrofolate reductase: DHFR (102754864).
  Dihydrofolate <=> Tetrahydrofolate. Tetrahydrofolate + NADP+ <=> Dihydrofolate + NADPH + H+ (R00939, EC 1.5.1.3). Catalysed by dihydrofolate reductase: DHFR.
  2-Oxo-3-hydroxy-4-phosphobutanoate <=> O-Phospho-4-hydroxy-L-threonine. O-Phospho-4-hydroxy-L-threonine + 2-Oxoglutarate <=> 2-Oxo-3-hydroxy-4-phosphobutanoate + L-Glutamate (R05085, EC 2.6.1.52). Catalysed by phosphoserine aminotransferase: PSAT1 (102761130).
  Pyridoxine phosphate => Pyridoxal phosphate. Pyridoxine phosphate + Oxygen <=> Hydrogen peroxide + Pyridoxal phosphate (R00278, EC 1.4.3.5). Catalysed by pyridoxamine 5'-phosphate oxidase: PNPO (102759904).
  Thiamin monophosphate => Thiamine. Thiamin monophosphate + H2O <=> Thiamine + Orthophosphate (R02135, EC 3.1.3.1). Catalysed by alkaline phosphatase: 102755453, ALPI (102755737), ALPL (102760517).
  Thiamine => Thiamin diphosphate. ATP + Thiamine <=> AMP + Thiamin diphosphate (R00619, EC 2.7.6.2). Catalysed by thiamine pyrophosphokinase: TPK1 (102773868).
  L-Valine <=> 3-Methyl-2-oxobutanoic acid. L-Valine + 2-Oxoglutarate <=> 3-Methyl-2-oxobutanoic acid + L-Glutamate (R01214, EC 2.6.1.42). Catalysed by branched-chain amino acid aminotransferase: BCAT1 (102762842), BCAT2 (102769236).
  3-Aminopropanal => beta-Alanine. 3-Aminopropanal + NAD+ + H2O <=> beta-Alanine + NADH + H+ (R00904, EC 1.2.1.3). Catalysed by aldehyde dehydrogenase (NAD+): ALDH2 (102755288), ALDH16A1 (102763606), ALDH3A2 (102769497), ALDH1B1 (102774541).
  Dihydrolipoylprotein => Enzyme N6-(dihydrolipoyl)lysine. Dihydrolipoylprotein + Lipoyl-carrier protein E2 <=> Glycine cleavage system H + Enzyme N6-(dihydrolipoyl)lysine (R12432, EC 2.3.1.204). Catalysed by lipoyltransferase 1: LIPT1.
  7,8-Dihydroneopterin 3'-triphosphate => 7,8-Dihydroneopterin. 7,8-Dihydroneopterin 3'-triphosphate + 3 H2O <=> 7,8-Dihydroneopterin + 3 Orthophosphate (R04620, EC 3.1.3.1). Catalysed by alkaline phosphatase: 102755453, ALPI, ALPL.
  Phylloquinol => Vitamin K1 epoxide. Gla protein + Vitamin K1 epoxide + H2O <=> Gla protein precursor + Phylloquinol + CO2 + Oxygen (R05144, EC 4.1.1.90). Catalysed by vitamin K-dependent gamma-carboxylase: GGCX (102767774).
  Vitamin K1 epoxide => Phylloquinone. Phylloquinone + Oxidized dithiothreitol + H2O <=> Vitamin K1 epoxide + Dithiothreitol (R03511, EC 1.17.4.4). Catalysed by vitamin-K-epoxide reductase (warfarin-sensitive): VKORC1L1 (102764792), VKORC1 (102771765).
  Phylloquinone => Phylloquinol. Phylloquinone + NADH + H+ <=> Phylloquinol + NAD+ (R03816, EC 1.6.5.2). Catalysed by NAD(P)H dehydrogenase (quinone): NQO1 (102764349).
  Heme => Heme O. Heme + H2O + trans,trans-Farnesyl diphosphate <=> Heme O + Diphosphate (R07411, EC 2.5.1.141). Catalysed by heme o synthase: 102768527.
  Heme O => Heme A. Heme O + H2O + 2 Acceptor <=> Heme A + 2 Reduced acceptor (R07412, EC 1.17.99.9). Catalysed by heme a synthase: COX15 (102762974).
  GTP => 7,8-Dihydroneopterin 3'-triphosphate. GTP + H2O <=> 7,8-Dihydroneopterin 3'-triphosphate + Formate (R00424, EC 3.5.4.16). Catalysed by GTP cyclohydrolase IA: GCH1 (102767319).
  6-Pyruvoyltetrahydropterin => Tetrahydrobiopterin. Tetrahydrobiopterin + 2 NADP+ <=> 6-Pyruvoyltetrahydropterin + 2 NADPH + 2 H+ (R08208, EC 1.1.1.153). Catalysed by sepiapterin reductase: SPR (102762416).
  Menaquinol => 2,3-Epoxymenaquinone. 2,3-Epoxymenaquinone + Gla protein + H2O <=> Menaquinol + Gla protein precursor + CO2 + Oxygen (R09991, EC 4.1.1.90). Catalysed by vitamin K-dependent gamma-carboxylase: GGCX.
  2,3-Epoxymenaquinone => Menaquinone. 2,3-Epoxymenaquinone + Dithiothreitol <=> Menaquinone + Oxidized dithiothreitol + H2O (R09992, EC 1.17.4.4). Catalysed by vitamin-K-epoxide reductase (warfarin-sensitive): VKORC1L1, VKORC1.
  Menaquinone => Menaquinol. Menaquinone + H+ + NADH <=> Menaquinol + NAD+ (R02964, EC 1.6.5.2). Catalysed by NAD(P)H dehydrogenase (quinone): NQO1.
  NAD+ => NADP+. ATP + NAD+ <=> ADP + NADP+ (R00104, EC 2.7.1.23). Catalysed by NAD+ kinase: NADK (102764286), NADK2 (102770858).
  Dihydrofolate <=> Folate. Dihydrofolate + NAD+ <=> Folate + NADH + H+ (R02235, EC 1.5.1.3). Catalysed by dihydrofolate reductase: DHFR.
  Folate => Tetrahydrofolate. Tetrahydrofolate + 2 NAD+ <=> Folate + 2 NADH + 2 H+ (R00937, EC 1.5.1.3). Catalysed by dihydrofolate reductase: DHFR.
  Tetrahydrofolate <=> THF-L-glutamate. ATP + Tetrahydrofolate + L-Glutamate <=> ADP + Orthophosphate + THF-L-glutamate (R00942, EC 6.3.2.17). Catalysed by folylpolyglutamate synthase: FPGS.
  Folate => Tetrahydrofolate. Tetrahydrofolate + 2 NADP+ <=> Folate + 2 NADPH + 2 H+ (R00940, EC 1.5.1.3). Catalysed by dihydrofolate reductase: DHFR.
  Dihydrofolate <=> Folate. Dihydrofolate + NADP+ <=> Folate + NADPH + H+ (R02236, EC 1.5.1.3). Catalysed by dihydrofolate reductase: DHFR.
  Enzyme N6-(dihydrolipoyl)lysine <=> Enzyme N6-(lipoyl)lysine. Enzyme N6-(dihydrolipoyl)lysine + NAD+ <=> Enzyme N6-(lipoyl)lysine + NADH + H+ (R07618, EC 1.8.1.4). Catalysed by dihydrolipoyl dehydrogenase: DLD (102774631).
  beta-Carotene => Retinal. beta-Carotene + Oxygen <=> 2 Retinal (R00032, EC 1.13.11.63). Catalysed by beta-carotene 15,15'-dioxygenase: BCO1 (102771959).
  Pyridoxal <=> Pyridoxal phosphate. Pyridoxal phosphate + H2O <=> Pyridoxal + Orthophosphate (R00173, EC 3.1.3.74). Catalysed by pyridoxal phosphatase: PDXP (102773967); pyridoxal phosphate phosphatase PHOSPHO2: PHOSPHO2 (102752571).
  Pyridoxal <=> Pyridoxal phosphate. ATP + Pyridoxal <=> ADP + Pyridoxal phosphate (R00174, EC 2.7.1.35). Catalysed by pyridoxine kinase: PDXK (102774842).
  L-Methionine => S-Adenosyl-L-methionine. Orthophosphate + Diphosphate + S-Adenosyl-L-methionine <=> ATP + L-Methionine + H2O (R00177, EC 2.5.1.6). Catalysed by S-adenosylmethionine synthetase: MAT2A (102761684), MAT2B (102763803), MAT1A (102774047).
  Nicotinate => Nicotinate D-ribonucleotide. Nicotinate D-ribonucleotide + Diphosphate + ADP + Orthophosphate <=> Nicotinate + 5-Phospho-alpha-D-ribose 1-diphosphate + ATP + H2O + H+ (R01724, EC 6.3.4.21). Catalysed by nicotinate phosphoribosyltransferase: NAPRT (102775100).
  Cob(I)alamin => Cobamide coenzyme. ATP + Cob(I)alamin <=> Triphosphate + Cobamide coenzyme (R01492, EC 2.5.1.17). Catalysed by cob(I)alamin adenosyltransferase: MMAB.
  Pyridoxine <=> Pyridoxine phosphate. ATP + Pyridoxine <=> ADP + Pyridoxine phosphate (R01909, EC 2.7.1.35). Catalysed by pyridoxine kinase: PDXK.
  Pyridoxine <=> Pyridoxine phosphate. Pyridoxine + Orthophosphate <=> Pyridoxine phosphate + H2O (R01911, EC 3.1.3.74). Catalysed by pyridoxal phosphatase: PDXP; pyridoxal phosphate phosphatase PHOSPHO2: PHOSPHO2.
  Retinol <=> Retinal. Retinol + NAD+ <=> Retinal + NADH + H+ (R02124, EC 1.1.1.105). Catalysed by all-trans-retinol dehydrogenase (NAD+): SDR16C5 (102753241).
  3-(4-Hydroxyphenyl)pyruvate => Homogentisate. 3-(4-Hydroxyphenyl)pyruvate + Oxygen <=> Homogentisate + CO2 (R02521, EC 1.13.11.27). Catalysed by 4-hydroxyphenylpyruvate dioxygenase: HPD (102773445).
  L-Cysteine => [Enzyme]-S-sulfanylcysteine. [Enzyme]-cysteine + L-Cysteine <=> [Enzyme]-S-sulfanylcysteine + L-Alanine (R07460, EC 2.8.1.7). Catalysed by cysteine desulfurase: NFS1 (102758837).
  Retinol <=> Retinal. Retinol + NADP+ <=> Retinal + NADPH + H+ (R08379, EC 1.1.1.300). Catalysed by short-chain dehydrogenase/reductase 3: DHRS3 (102762827); retinol dehydrogenase 11: RDH11 (102765110); retinol dehydrogenase 12: RDH12 (102764631); retinol dehydrogenase 13: RDH13 (102756510).
  7,8-Dihydrobiopterin => Tetrahydrobiopterin. Tetrahydrobiopterin + NADP+ <=> 7,8-Dihydrobiopterin + NADPH + H+ (R11765, EC 1.5.1.3). Catalysed by dihydrofolate reductase: DHFR.
  THF-polyglutamate <=> THF-polyglutamate. ATP + THF-polyglutamate(n) + L-Glutamate <=> ADP + Orthophosphate + THF-polyglutamate(n+1) (R04241, EC 6.3.2.17). Catalysed by folylpolyglutamate synthase: FPGS.
  THF-polyglutamate => Tetrahydrofolate. THF-polyglutamate + (n-1) H2O <=> Tetrahydrofolate + (n-1) L-Glutamate (R04242, EC 3.4.19.9). Catalysed by gamma-glutamyl hydrolase: GGH (102768461).

## Modules complete in this genome
  Ubiquinone biosynthesis, eukaryotes, 4-hydroxybenzoate + polyprenyl-PP => ubiquinone (M00128)
  Adenine ribonucleotide biosynthesis, IMP => ADP,ATP (M00049)
  Pyrimidine ribonucleotide biosynthesis, UMP => UDP/UTP,CDP/CTP (M00052)
  C1-unit interconversion, eukaryotes (M00141)
  Glutathione biosynthesis, glutamate => glutathione (M00118)
  Coenzyme A biosynthesis, pantothenate => CoA (M00120)
  Heme biosynthesis, animals and fungi, glycine => heme (M00868)
  Molybdenum cofactor biosynthesis, GTP => molybdenum cofactor (M00880)
